AGORA2 Escherichia coli TW10598: Cell wall biosynthesis
Organism: Escherichia coli TW10598
36 reactions and 22 genes.

- Ethanolamine => Acetaldehyde + Ammonium in the cytosol. Ethanolamine ammonia-lyase (EC 4.3.1.7), encoded by TW10598_RS15735 or TW10598_RS15730.
- Acetyl-CoA + D-Glucosamine 1-phosphate => N-Acetyl-D-glucosamine 1-phosphate + CoA + H+ in the cytosol. glucosamine-1-phosphate N-acetyltransferase (EC 2.3.1.157), encoded by 913091.3.1208_5_4.peg.
- ATP + Ammonium + Undecaprenyl-diphospho-N-acetylmuramoyl-(N-acetylglucosamine)-L-alanyl-D-glutamyl-L-lysyl-D-alanyl-D-alanine => ADP + H+ + phosphate + Undecaprenyl-diphospho-N-acetylmuramoyl-(N-acetylglucosamine)-L-alanyl-D-glutaminyl-L-lysyl-D-alanyl-D-alanine in the cytosol. glutamine synthetase (uaaAgld) (EC 6.3.1.2), encoded by TW10598_RS24150.
- 3-hydroxyadipyl-CoA + NAD+ => 2 H+ + NADH + 3-Oxoadipyl-CoA in the cytosol. 3-hydroxybutyryl-CoA dehydrogenase (EC 1.1.1.157), no gene assigned.
- Glycerol 3-phosphate + fa6coa,Iso-C16:0 CoA Isohexadecanoyl-CoA <=> 1-hexadecanoyl-sn-glycerol 3-phosphate + CoA in the cytosol. Hexadecanoyl(palmitoyl)-glycerol-3-phosphate O-acyltransferase, encoded by TW10598_RS25085 or (TW10598_RS19450 and TW10598_RS08140).
- D-Glucosamine 1-phosphate <=> D-Glucosamine 6-phosphate in the cytosol. phosphoglucosamine mutase (EC 5.4.2.10), encoded by 913091.3.1399_3.peg.
- Glycerol 3-phosphate + Stearoyl-CoA (n-C18:0CoA) => 1-octadecanoyl-sn-glycerol 3-phosphate + CoA in the cytosol. Stearoyl-glycerol-3-phosphate O-acyltransferase, encoded by TW10598_RS25085 or (TW10598_RS08140 and TW10598_RS19450).
- Glycerol 3-phosphate + Tetradecanoyl-CoA (n-C14:0CoA) <=> 1-tetradecanoyl-sn-glycerol 3-phosphate + CoA in the cytosol. Tetradecanoyl-CoA(myristoyl)-glycerol-3-phosphate O-acyltransferase, encoded by TW10598_RS25085 or (TW10598_RS08140 and TW10598_RS19450).
- dTDP-4-dehydro-6-deoxy-alpha-D-glucose(2-) + L-glutamate => 2-Oxoglutarate + dTDP-4-amino-4,6-dideoxy-D-galactose in the cytosol. dTDP-4-amino-4,6-dideoxy-D-glucose transaminase (EC 2.6.1.59), encoded by TW10598_RS23740.
- Acetyl-CoA + dTDP-4-amino-4,6-dideoxy-D-galactose => CoA + dTDP-4-acetamido-4,6-dideoxy-D-galactose + H+ in the cytosol. dTDP-4-amino-4,6-dideoxy-D-glucose acetyltransferase (EC 2.3.1.210), encoded by TW10598_RS23735.
- dTDP-4-dehydro-6-deoxy-alpha-D-glucose(2-) => dTDP-4-dehydro-6-deoxy-L-mannose(2-) in the cytosol. DTDP-4-Dehydrorhamnose 3, 5-Epimerase (EC 5.1.3.13), no gene assigned.
- Myristoyllipoteichoic acid (n=24), linked, unsubstituted + 24 UDP-N-acetyl-alpha-D-glucosamine(2-) <=> 24 H+ + Myristoyllipoteichoic acid (n=24), linked, N-acetyl-D-glucosamine + 24 UDP in the cytosol. myristoyl-lipoteichoic acid synthesis (n=24), linked, N-acetylglucosamine substituted (EC 2.7.8.-), encoded by TW10598_RS23705.
- Palmitoyllipoteichoic acid (n=24), linked, unsubstituted + 24 UDP-N-acetyl-alpha-D-glucosamine(2-) <=> 24 H+ + Palmitoyllipoteichoic acid (n=24), linked, N-acetyl-D-glucosamine + 24 UDP in the cytosol. palmitoyl-lipoteichoic acid synthesis (n=24), linked, N-acetylglucosamine substituted (EC 2.7.8.-), encoded by TW10598_RS23705.
- Stearoyllipoteichoic acid (n=24), linked, unsubstituted + 24 UDP-N-acetyl-alpha-D-glucosamine(2-) <=> 24 H+ + Stearoyllipoteichoic acid (n=24), linked, N-acetyl-D-glucosamine + 24 UDP in the cytosol. stearoyl-lipoteichoic acid synthesis (n=24), linked, N-acetylglucosamine substituted (EC 2.7.8.-), encoded by TW10598_RS23705.
- Anteisopentadecanoyllipoteichoic acid (n=24), linked, unsubstituted + 24 UDP-N-acetyl-alpha-D-glucosamine(2-) <=> Anteisopentadecanoyllipoteichoic acid (n=24), linked, N-acetyl-D-glucosamine + 24 H+ + 24 UDP in the cytosol. anteisopentadecanoyl-lipoteichoic acid synthesis (n=24), linked, N-acetylglucosamine substituted (EC 2.7.8.-), encoded by TW10598_RS23705.
- Anteisoheptadecanoyllipoteichoic acid (n=24), linked, unsubstituted + 24 UDP-N-acetyl-alpha-D-glucosamine(2-) <=> Anteisoheptadecanoyllipoteichoic acid (n=24), linked, N-acetyl-D-glucosamine + 24 H+ + 24 UDP in the cytosol. anteisoheptadecanoyl-lipoteichoic acid synthesis (n=24), linked, N-acetylglucosamine substituted (EC 2.7.8.-), encoded by TW10598_RS23705.
- Isotetradecanoyllipoteichoic acid (n=24), linked, unsubstituted + 24 UDP-N-acetyl-alpha-D-glucosamine(2-) <=> 24 H+ + Isotetradecanoyllipoteichoic acid (n=24), linked, N-acetyl-D-glucosamine + 24 UDP in the cytosol. isotetradecanoyl-lipoteichoic acid synthesis (n=24), linked, N-acetylglucosamine substituted (EC 2.7.8.-), encoded by TW10598_RS23705.
- Isopentadecanoyllipoteichoic acid (n=24), linked, unsubstituted + 24 UDP-N-acetyl-alpha-D-glucosamine(2-) <=> 24 H+ + Isopentadecanoyllipoteichoic acid (n=24), linked, N-acetyl-D-glucosamine + 24 UDP in the cytosol. isopentadecanoyl-lipoteichoic acid synthesis (n=24), linked, N-acetylglucosamine substituted (EC 2.7.8.-), encoded by TW10598_RS23705.
- Isohexadecanoyllipoteichoic acid (n=24), linked, unsubstituted + 24 UDP-N-acetyl-alpha-D-glucosamine(2-) <=> 24 H+ + Isohexadecanoyllipoteichoic acid (n=24), linked, N-acetyl-D-glucosamine + 24 UDP in the cytosol. isohexadecanoyl-lipoteichoic acid synthesis (n=24), linked, N-acetylglucosamine substituted (EC 2.7.8.-), encoded by TW10598_RS23705.
- Isoheptadecanoyllipoteichoic acid (n=24), linked, unsubstituted + 24 UDP-N-acetyl-alpha-D-glucosamine(2-) <=> 24 H+ + Isoheptadecanoyllipoteichoic acid (n=24), linked, N-acetyl-D-glucosamine + 24 UDP in the cytosol. isoheptadecanoyl-lipoteichoic acid synthesis (n=24), linked, N-acetylglucosamine substituted (EC 2.7.8.-), encoded by TW10598_RS23705.
- H+ + NADPH + UDP-N-acetyl-3-O-(1-carboxyvinyl)-D-glucosamine => NADP+ + UDP-N-acetylmuramate in the cytosol. UDP-N-acetylenolpyruvoylglucosamine reductase (EC 1.1.1.158), encoded by TW10598_RS24685.
- L-alanine + ATP + UDP-N-acetylmuramate => ADP + H+ + phosphate + UDP-N-acetylmuramoyl-L-alanine in the cytosol. UDP-N-acetylmuramoyl-L-alanine synthetase (EC 6.3.2.8), encoded by TW10598_RS02095.
- ATP + D-Glutamate + UDP-N-acetylmuramoyl-L-alanine => ADP + H+ + phosphate + UDP-N-acetylmuramoyl-L-alanyl-D-glutamate in the cytosol. UDP-N-acetylmuramoyl-L-alanyl-D-glutamate synthetase (EC 6.3.2.9), encoded by TW10598_RS02080.
- meso-2,6-Diaminoheptanedioate + ATP + UDP-N-acetylmuramoyl-L-alanyl-D-glutamate => ADP + H+ + phosphate + UDP-N-acetylmuramoyl-L-alanyl-D-gamma-glutamyl-meso-2,6-diaminopimelate in the cytosol. UDP-N-acetylmuramoyl-L-alanyl-D-glutamyl-meso-2,6-diaminopimelate synthetase (EC 6.3.2.13), encoded by TW10598_RS02065.
- D-Alanyl-D-alanine + ATP + UDP-N-acetylmuramoyl-L-alanyl-D-gamma-glutamyl-meso-2,6-diaminopimelate => ADP + H+ + phosphate + UDP-N-acetylmuramoyl-L-alanyl-D-glutamyl-meso-2,6-diaminopimeloyl-D-alanyl-D-alanine in the cytosol. UDP-N-acetylmuramoyl-L-alanyl-D-glutamyl-meso-2,6-diaminopimeloyl-D-alanyl-D-alanine synthetase (EC 6.3.2.15), no gene assigned.
- Undecaprenyl phosphate + UDP-N-acetylmuramoyl-L-alanyl-D-glutamyl-meso-2,6-diaminopimeloyl-D-alanyl-D-alanine => Undecaprenyl-diphospho-N-acetylmuramoyl-L-alanyl-D-glutamyl-meso-2,6-diaminopimeloyl-D-alanyl-D-alanine + UMP in the cytosol. phospho-N-acetylmuramoyl-pentapeptide-transferase (meso-2,6-diaminopimelate) (EC 2.7.8.13), encoded by TW10598_RS02075.
- UDP-N-acetyl-alpha-D-glucosamine(2-) + Undecaprenyl-diphospho-N-acetylmuramoyl-L-alanyl-D-glutamyl-meso-2,6-diaminopimeloyl-D-alanyl-D-alanine => H+ + Undecaprenyl-diphospho-N-acetylmuramoyl-(N-acetylglucosamine)-L-ala-D-glu-meso-2,6-diaminopimeloyl-D-ala-D-ala + UDP in the cytosol. UDP-N-acetylglucosamine-N-acetylmuramyl-(pentapeptide)pyrophosphoryl-undecaprenol N-acetylglucosamine transferase (EC 2.4.1.227), encoded by TW10598_RS02090.
- ATP + Ammonium + Undecaprenyl-diphospho-N-acetylmuramoyl-(N-acetylglucosamine)-L-ala-D-glu-meso-2,6-diaminopimeloyl-D-ala-D-ala => ADP + H+ + phosphate + Undecaprenyl-diphospho-N-acetylmuramoyl-(N-acetylglucosamine)-L-alanyl-D-glutaminyl-meso-2,6-diaminopimeloyl-D-alanyl-D-alanine in the cytosol. glutamine synthetase (uaagmda) (EC 6.3.1.2), encoded by TW10598_RS24150.
- Peptidoglycan polymer (n-1 subunits) + H+ + Undecaprenyl-diphospho-N-acetylmuramoyl-(N-acetylglucosamine)-L-ala-D-glu-meso-2,6-diaminopimeloyl-D-ala-D-ala => Peptidoglycan polymer (n subunits) + CO2 + Undecaprenyl diphosphate in the cytosol. Peptidoglycan subunit synthesis, encoded by TW10598_RS21230 or TW10598_RS02400.
- H2O + Undecaprenyl diphosphate => H+ + phosphate + Undecaprenyl phosphate in the cytosol. undecaprenyl-diphosphatase (EC 3.6.1.27), encoded by TW10598_RS19440.
- UDP-N-acetyl-alpha-D-glucosamine(2-) + Undecaprenyl phosphate => UMP + Undecaprenyl diphospho N-acetyl-glucosamine in the cytosol. UDP-N-acetylglucosamine:undecaprenylphosphate N-acetylglucosamine -1-phosphate transferase (EC 2.7.8.33), encoded by TW10598_RS23705.
- UDP-N-acetylmuramoyl-L-alanyl-gamma-D-glutamyl-L-lysyl-D-alanyl-D-alanine + Undecaprenyl phosphate => Undecaprenyl-diphospho-N-acetylmuramoyl-L-alanyl-gamma-D-glutamyl-L-lysyl-D-alanyl-D-alanine + UMP in the cytosol. phospho-N-acetylmuramoyl-pentapeptide-transferase (gamma-glutamate) (EC 2.7.8.13), encoded by TW10598_RS02075.
- Undecaprenyl-diphospho-N-acetylmuramoyl-L-alanyl-gamma-D-glutamyl-L-lysyl-D-alanyl-D-alanine + UDP-N-acetyl-alpha-D-glucosamine(2-) => H+ + Undecaprenyl-diphospho-N-acetylmuramoyl-(N-acetylglucosamine)-L-alanyl-gamma-D-glutamyl-L-lysyl-D-alanyl-D-alanine + UDP in the cytosol. UDP-N-acetylglucosamine-N-acetylmuramyl-(pentapeptide)pyrophosphoryl-undecaprenol N-acetylglucosamine transferase (EC 2.4.1.227), encoded by TW10598_RS02090.
- ATP + Ammonium + Undecaprenyl-diphospho-N-acetylmuramoyl-(N-acetylglucosamine)-L-alanyl-gamma-D-glutamyl-L-lysyl-D-alanyl-D-alanine => ADP + H+ + phosphate + Undecaprenyl-diphospho-N-acetylmuramoyl-(N-acetylglucosamine)-L-alanyl-D-isoglutaminyl-L-lysyl-D-alanyl-D-alanine in the cytosol. glutamine synthetase (uaaGgla) (EC 6.3.1.2), encoded by TW10598_RS24150.
- Farnesyl diphosphate + 8 Isopentenyl diphosphate => 8 Diphosphate + Undecaprenyl diphosphate in the cytosol. Undecaprenyl diphosphate synthase (EC 2.5.1.31), encoded by TW10598_RS02530.
- 2-Octaprenyl-6-methoxy-1,4-benzoquinone + S-Adenosyl-L-methionine => 2-Octaprenyl-3-methyl-6-methoxy-1,4-benzoquinone + S-Adenosyl-L-homocysteine + H+ in the cytosol. URFGTT (EC 2.1.1.-), encoded by 913091.3.1077_13.peg.

Genes: TW10598_RS23705, TW10598_RS15735, TW10598_RS15730, 913091.3.1208_5_4.peg, TW10598_RS24150, TW10598_RS25085, TW10598_RS19450, TW10598_RS08140, TW10598_RS02075, TW10598_RS21230, TW10598_RS02400, 913091.3.1399_3.peg, TW10598_RS23735, TW10598_RS23740, TW10598_RS02065, TW10598_RS02090, TW10598_RS02080, TW10598_RS02095, TW10598_RS24685, TW10598_RS19440, TW10598_RS02530, 913091.3.1077_13.peg